2'-deoxy-alpha-D-ribose 1-phosphate degradation in an organism or community that the file does not name
Subsystem of filtered-Reactions.tbl (DriesClose/Validation-PaRMMoSaHN), a genome-scale metabolic model of an organism or community that the file does not name. It holds 4 reactions and 3 genes.

1. D-Ribose 1,5-phosphomutase (rxn00778_c0), EC 5.4.2.7, 2.7.5.6
   Ribose 1-phosphate ⇌ ribose-5-phosphate  (cytosol)
   Genes: BCPNCO_10615 or BCPNCO_11940

2. 2-Deoxy-D-ribose 1-phosphate 1,5-phosphomutase (rxn01986_c0), EC 5.4.2.7, 2.7.5.6
   deoxyribose-1-phosphate ⇌ deoxyribose-5-phosphate  (cytosol)
   Genes: BCPNCO_10615

3. 2-deoxy-D-ribose-5-phosphate acetaldehyde-lyase (D-glyceraldehyde-3-phosphate-forming) (rxn00784_c0), EC 4.1.2.4
   deoxyribose-5-phosphate ⇌ Acetaldehyde + Glyceraldehyde3-phosphate  (cytosol)
   Genes: BCPNCO_08020

4. D-Ribose 1,5-phosphomutase (rxn15115_c0), EC 5.4.2.7, 2.7.5.6
   Ribose 1-phosphate ⇌ alpha-D-Ribose 5-phosphate  (cytosol)
   Genes: BCPNCO_10615 or BCPNCO_11940